One subsystem of AGORA2 Bacteroides vulgatus ATCC 8482, a genome-scale metabolic model of Bacteroides vulgatus ATCC 8482, version 2.01: 31 reactions and 27 genes.

- chorismate + L-glutamine => 4-amino-4-deoxychorismate + L-glutamate in the cytosol. 4-amino-4-deoxychorismate synthase (EC 2.6.1.85), encoded by 435590.9.2306_22.peg or 435590.9.4200_21.peg. MetaNetX MNXR30623.
- 4-amino-4-deoxychorismate => 4-Aminobenzoate + H+ + Pyruvate in the cytosol. 4-aminobenzoate synthase (EC 4.1.3.38), encoded by 435590.9.2307.peg. MetaNetX MNXR467.
- 2-Amino-4-hydroxy-6-hydroxymethyl-7,8-dihydropteridine + 4-Aminobenzoate => Dihydropteroate + H2O in the cytosol. dihydropteroate synthase (EC 2.5.1.15), encoded by 435590.12.peg.549. MetaNetX MNXR1587.
- ATP + Dihydropteroate + L-glutamate => ADP + 7,8-Dihydrofolate + H+ + phosphate in the cytosol. dihydrofolate synthase (EC 6.3.2.12), encoded by 435590.9.2403_11_19.peg. MetaNetX MNXR32670.
- 7,8-Dihydrofolate + NADP+ <=> Folate + NADPH in the cytosol. dihydrofolate reductase (EC 1.5.1.3), encoded by 435590.12.peg.2083. MetaNetX MNXR2269.
- 7,8-Dihydrofolate + H+ + NADPH <=> NADP+ + 5,6,7,8-Tetrahydrofolate in the cytosol. Dihydrofolate Reductase (EC 1.5.1.3), encoded by 435590.9.2017_12.peg. Rhea 15012; KEGG R00939; MetaNetX MNXR97401.
- ATP + 4 L-glutamate + 5,6,7,8-Tetrahydrofolate => pentaglutamyl folate (THF) + ADP + 3 H2O + H+ + phosphate in the cytosol. Folylpolyglutamate Synthetase (EC 6.3.2.17), encoded by 435590.12.peg.2185.
- ATP + L-glutamate + 5,6,7,8-Tetrahydrofolate => ADP + H+ + phosphate + Tetrahydrofolyl-[Glu](2) in the cytosol. TetrahydrofolateL-glutamate gamma-ligase (ADP-forming) (EC 6.3.2.17), encoded by 435590.9.2403_11_19.peg. MetaNetX MNXR82872.
- ATP + Formate + 5,6,7,8-Tetrahydrofolate => 10-Formyltetrahydrofolate + ADP + phosphate in the cytosol. Formate-Tetrahydrofolate Ligase (EC 6.3.2.17), encoded by 435590.12.peg.3215. MetaNetX MNXR2319.
- 10-Formyltetrahydrofolate + ATP + 4 L-glutamate => 10-formyltetrahydrofolate-[Glu](5) + ADP + 3 H2O + H+ + phosphate in the cytosol. Folylpolyglutamate Synthetase (10Fthf) (EC 6.3.2.17), encoded by 435590.12.peg.2480 and 435590.12.peg.2480. MetaNetX MNXR81305.
- 10-Formyltetrahydrofolate + H2O => Formate + H+ + 5,6,7,8-Tetrahydrofolate in the cytosol. formyltetrahydrofolate deformylase (EC 3.5.1.10), encoded by 435590.12.peg.4105. MetaNetX MNXR2317.
- 5-Formiminotetrahydrofolate + L-glutamate <=> N-Formimidoyl-L-glutamate + H+ + 5,6,7,8-Tetrahydrofolate in the cytosol. Glutamate formiminotransferase (EC 2.1.2.5) @ Glutamate formyltransferase, encoded by 435590.12.peg.357. MetaNetX MNXR32839.
- H2O + 5,10-Methenyltetrahydrofolate <=> 10-Formyltetrahydrofolate + H+ in the cytosol. Methenyltetrahydrofolate Cyclohydrolase (EC 3.5.4.9), encoded by (435590.12.peg.2365 and 435590.12.peg.2365) or 435590.12.peg.3215. Rhea 23703; KEGG R01655; MetaNetX MNXR101748.
- 4-Aminobenzoate + 6-hydroxymethyl-dihydropterin pyrophosphate => Dihydropteroate + Diphosphate in the cytosol. dihydropteroate synthase (EC 2.5.1.15), encoded by 435590.12.peg.494.
- 2-Amino-4-hydroxy-6-hydroxymethyl-7,8-dihydropteridine diphosphate + 4-Aminobenzoate => Dihydropteroate + Diphosphate in the cytosol. dihydropteroate synthase (EC 2.5.1.15), encoded by 435590.9.531.peg. MetaNetX MNXR69004.
- 7,8-dihydroneopterin 3-triphosphate(4-) + 3 H2O => Dihydroneopterin + 2 H+ + 3 phosphate in the cytosol. alkaline phosphatase (Dihydroneopterin) (EC 3.1.3.1), encoded by 435590.12.peg.2734 or 435590.12.peg.1604. MetaNetX MNXR603.
- Dihydroneopterin => 2-Amino-4-hydroxy-6-hydroxymethyl-7,8-dihydropteridine + glycolaldehyde in the cytosol. dihydroneopterin aldolase (EC 4.1.2.25), encoded by 435590.9.5_7.peg. MetaNetX MNXR1567.
- 2-Amino-4-hydroxy-6-hydroxymethyl-7,8-dihydropteridine + ATP => 2-Amino-4-hydroxy-6-hydroxymethyl-7,8-dihydropteridine diphosphate + AMP + H+ in the cytosol. 2-amino-4-hydroxy-6-hydroxymethyldihydropteridine diphosphokinase (EC 2.7.6.3), encoded by 435590.9.1222.peg or 435590.9.3424.peg. MetaNetX MNXR55638.
- Dihydroneopterin => 6-hydroxymethyl dihydropterin + glycolaldehyde in the cytosol. dihydroneopterin aldolase (EC 4.1.2.25), encoded by 435590.12.peg.3900.
- 6-hydroxymethyl dihydropterin + ATP => 6-hydroxymethyl-dihydropterin pyrophosphate + AMP + H+ in the cytosol. 6-hydroxymethyl-dihydropterin pyrophosphokinase (EC 2.7.6.3), encoded by 435590.12.peg.3103.
- meso-2,6-Diaminoheptanedioate + H2O + NADP+ <=> H+ + L-2-Amino-6-oxopimelate + NADPH + Ammonium in the cytosol. Meso-diaminopimelate D-dehydrogenase (EC 1.4.1.16), encoded by 435590.9.3960.peg. MetaNetX MNXR93769.
- 7,8-dihydroneopterin 3-triphosphate(4-) + H2O => Dihydroneopterin monophosphate + H+ + Diphosphate in the cytosol. Dihydroneopterin triphosphate pyrophosphatase (EC 3.6.1.-), no gene assigned. MetaNetX MNXR1717.
- Dihydroneopterin monophosphate + H2O => Dihydroneopterin + phosphate in the cytosol. Dihydroneopterin monophosphate dephosphorylase (EC 3.6.1.-), no gene assigned. MetaNetX MNXR1716.
- 5-Formiminotetrahydrofolate + 2 H+ => 5,10-Methenyltetrahydrofolate + Ammonium in the cytosol. formimidoyltransferase cyclodeaminase (EC 4.3.1.4), no gene assigned.
- 5,10-Methylenetetrahydrofolate + NADP+ <=> 5,10-Methenyltetrahydrofolate + NADPH in the cytosol. Methylenetetrahydrofolate Dehydrogenase (NADP) (EC 1.5.1.5), encoded by 435590.12.peg.2365 and 435590.12.peg.2365. Rhea 22815; KEGG R01220; MetaNetX MNXR101749.
- 5-formyltetrahydrofolate(2-) + ATP => ADP + 5,10-Methenyltetrahydrofolate + phosphate in the cytosol. 5-Formethyltetrahydrofolate Cyclo-Ligase (EC 6.3.3.2), encoded by 435590.12.peg.2790. Rhea 10491; KEGG R02301; MetaNetX MNXR99668.
- 5-Methyltetrahydrofolate + NADP+ <=> 2 H+ + 5,10-Methylenetetrahydrofolate + NADPH in the cytosol. methylenetetrahydrofolate reductase NADPH2 (EC 1.5.1.20), encoded by 435590.12.peg.1958 or 435590.12.peg.3304. MetaNetX MNXR3645.
- GTP + H2O => Formamidopyrimidine nucleoside triphosphate in the cytosol. GTP 7, 8-8, 9-Dihydrolase (EC 3.5.4.16), encoded by 435590.12.peg.493. MetaNetX MNXR2834.
- Formamidopyrimidine nucleoside triphosphate + H2O => 2,5-Diaminopyrimidine nucleoside triphosphate + Formate + H+ in the cytosol. Formamidopyrimidine Nucleoside Triphosphate 7, 8-8, 9-Dihydrolase (EC 3.5.4.16), encoded by 435590.12.peg.493. MetaNetX MNXR85297.
- 2,5-Diaminopyrimidine nucleoside triphosphate => 2,5-Diamino-6-(5-triphosphoryl-3,4-trihydroxy-2-oxopentyl)- amino-4-oxopyrimidine in the cytosol. GTP 7, 8-8, 9-Dihydrolase (EC 3.5.4.16), encoded by 435590.12.peg.493. MetaNetX MNXR74388.
- 7,8-dihydroneopterin 3-triphosphate(4-) + H2O => 2,5-Diamino-6-(5-triphosphoryl-3,4-trihydroxy-2-oxopentyl)- amino-4-oxopyrimidine in the cytosol. 2-Amino-4-Hydroxy-6- (Erythro-1, 2, 3-Trihydroxypropyl) Dihydropteridine Triphosphate 7, 8-8, 9-Dihydrolase (EC 3.5.4.16), encoded by 435590.12.peg.493. MetaNetX MNXR74304.

Subsystem: Folate metabolism